One subsystem of Faecalibacterium_SEED_model (itsamit/Type-2-diabetes), a genome-scale metabolic model of an organism or community that the file does not name: 45 reactions and 33 genes.
The model file names no subsystems; reactions are grouped by the subsystem or pathway that their identifiers have in BiGG, VMH, KEGG or MetaCyc, so a group may be only a fragment of its pathway.

1. guanosine 3 5 bisdiphosphate 3 diphosphohydrolase, EC 3.1.7.2
   H2O + Guanosine 3',5'-bis(diphosphate) => PPi + GDP  (cytosol_0)
   Genes: fig|6666666.1102738.peg.527

2. ATP:AMP phosphotransferase, EC 2.7.4.3
   ATP + AMP + H+ <=> 2 ADP  (cytosol_0)
   Genes: fig|6666666.1102738.peg.2362

3. 2'-Deoxyguanosine 5'-monophosphate phosphohydrolase, EC 3.1.3.5
   H2O + dGMP => Phosphate + Deoxyguanosine  (cytosol_0)
   Genes: fig|6666666.1102738.peg.2050 or fig|6666666.1102738.peg.466 or fig|6666666.1102738.peg.56 or fig|6666666.1102738.peg.1312

4. Deoxyguanosine:orthophosphate ribosyltransferase, EC 2.4.2.1, 2.4.2.4
   Phosphate + Deoxyguanosine <=> Guanine + deoxyribose-1-phosphate  (cytosol_0)
   Genes: fig|6666666.1102738.peg.1410 or fig|6666666.1102738.peg.2655

5. guanosine phosphate alpha D ribosyltransferase, EC 2.4.2.1, 2.4.2.15
   Phosphate + Guanosine <=> Guanine + Ribose 1-phosphate  (cytosol_0)
   Genes: fig|6666666.1102738.peg.2655 or fig|6666666.1102738.peg.1410

6. GMP diphosphate 5 phospho alpha D ribosyltransferase, EC 2.4.2.22, 2.4.2.7, 2.4.2.8
   PRPP + Guanine => PPi + H+ + GMP  (cytosol_0)
   Genes: fig|6666666.1102738.peg.1508

7. Guanosine 5'-monophosphate phosphohydrolase, EC 3.1.3.5
   H2O + GMP => Phosphate + Guanosine  (cytosol_0)
   Genes: fig|6666666.1102738.peg.1312 or fig|6666666.1102738.peg.56 or fig|6666666.1102738.peg.466 or fig|6666666.1102738.peg.2050

8. ATP GMP phosphotransferase, EC 2.7.4.8
   ATP + H+ + GMP <=> ADP + GDP  (cytosol_0)
   Genes: fig|6666666.1102738.peg.255 or fig|6666666.1102738.peg.255

9. inosine phosphate alpha D ribosyltransferase, EC 2.4.2.1, 2.4.2.15
   Phosphate + Inosine <=> HYXN + Ribose 1-phosphate  (cytosol_0)
   Genes: fig|6666666.1102738.peg.1410 or fig|6666666.1102738.peg.2655

10. IMP diphosphate phospho D ribosyltransferase, EC 2.4.2.8
   PRPP + HYXN => PPi + H+ + IMP  (cytosol_0)
   Genes: fig|6666666.1102738.peg.1508

11. IMP:L-aspartate ligase (GDP-forming), EC 6.3.4.4
   GTP + L-Aspartate + IMP => Phosphate + GDP + 2 H+ + Adenylosuccinate  (cytosol_0)
   Genes: fig|6666666.1102738.peg.1781 or fig|6666666.1102738.peg.2968

12. N6 1 2 dicarboxyethylAMP AMP lyase fumarate forming, EC 4.3.2.2
   Adenylosuccinate <=> AMP + Fumarate  (cytosol_0)
   Genes: fig|6666666.1102738.peg.2183 or fig|6666666.1102738.peg.2183

13. 1 5 Phosphoribosyl 5 amino 4 N succinocarboxamide imidazole AMP lyase, EC 4.3.2.2
   SAICAR <=> H+ + Fumarate + AICAR  (cytosol_0)
   Genes: fig|6666666.1102738.peg.2183 or fig|6666666.1102738.peg.2183

14. 10 Formyltetrahydrofolate 5 phosphoribosyl 5 amino 4 imidazolecarboxamide formyltransferase, EC 2.1.2.3
   10-Formyltetrahydrofolate + AICAR <=> Tetrahydrofolate + FAICAR  (cytosol_0)
   Genes: (fig|6666666.1102738.peg.2186) and (fig|6666666.1102738.peg.2187)

15. 10 Formyltetrahydrofolate 5 phosphoribosylglycinamide formyltransferase, EC 2.1.2.2
   10-Formyltetrahydrofolate + GAR <=> H+ + Tetrahydrofolate + N-Formyl-GAR  (cytosol_0)
   Genes: fig|6666666.1102738.peg.2188 or fig|6666666.1102738.peg.2188

16. 5 Phosphoribosylformylglycinamide L glutamine amido ligase ADP forming, EC 6.3.5.3
   H2O + ATP + L-Glutamine + N-Formyl-GAR => ADP + Phosphate + L-Glutamate + H+ + 5'-Phosphoribosylformylglycinamidine  (cytosol_0)
   Genes: (fig|6666666.1102738.peg.2184) and unknown gene and (fig|6666666.1102738.peg.2184)

17. 2 Formamido N1 5 phosphoribosylacetamidine cyclo ligase ADP forming, EC 6.3.3.1
   ATP + 5'-Phosphoribosylformylglycinamidine <=> ADP + Phosphate + H+ + AIR  (cytosol_0)
   Genes: fig|6666666.1102738.peg.2189 or fig|6666666.1102738.peg.2189

18. IMP 1,2-hydrolase (decyclizing), EC 2.1.2.3, 3.5.4.10
   H2O + IMP <=> FAICAR  (cytosol_0)
   Genes: (fig|6666666.1102738.peg.2187) and (fig|6666666.1102738.peg.2186)

19. Inosine 5'-monophosphate phosphohydrolase, EC 3.1.3.5, 3.1.3.99
   H2O + IMP => Phosphate + Inosine  (cytosol_0)
   Genes: fig|6666666.1102738.peg.56 or fig|6666666.1102738.peg.1312 or fig|6666666.1102738.peg.466 or fig|6666666.1102738.peg.2050

20. IMP:NAD+ oxidoreductase, EC 1.1.1.205
   H2O + NAD + IMP <=> NADH + H+ + XMP  (cytosol_0)
   Genes: fig|6666666.1102738.peg.453

21. Xanthosine 5'-phosphate phosphohydrolase, EC 3.1.3.5
   H2O + XMP => Phosphate + Xanthosine  (cytosol_0)
   Genes: fig|6666666.1102738.peg.56 or fig|6666666.1102738.peg.1312 or fig|6666666.1102738.peg.2050 or fig|6666666.1102738.peg.466

22. Xanthosine:orthophosphate ribosyltransferase, EC 2.4.2.-, 2.4.2.1
   Phosphate + Xanthosine <=> XAN + Ribose 1-phosphate  (cytosol_0)
   Genes: fig|6666666.1102738.peg.1410 or fig|6666666.1102738.peg.2655

23. XMP:pyrophosphate phosphoribosyltransferase, EC 2.4.2.22, 2.4.2.8
   PRPP + XAN => PPi + H+ + XMP  (cytosol_0)
   Genes: fig|6666666.1102738.peg.1508 or fig|6666666.1102738.peg.2829

24. Adenosine phosphate alpha D ribosyltransferase, EC 2.4.2.1
   Phosphate + Adenosine <=> Adenine + Ribose 1-phosphate  (cytosol_0)
   Genes: fig|6666666.1102738.peg.1410 or fig|6666666.1102738.peg.2655

25. Adenine aminohydrolase, EC 3.5.4.2
   H2O + H+ + Adenine => NH3 + HYXN  (cytosol_0)
   Genes: fig|6666666.1102738.peg.1157

26. Deoxyinosine:orthophosphate ribosyltransferase, EC 2.4.2.1, 2.4.2.4
   Phosphate + Deoxyinosine <=> HYXN + deoxyribose-1-phosphate  (cytosol_0)
   Genes: fig|6666666.1102738.peg.2655 or fig|6666666.1102738.peg.1410

27. Deoxyadenosine:orthophosphate ribosyltransferase, EC 2.4.2.1
   Phosphate + Deoxyadenosine <=> Adenine + deoxyribose-1-phosphate  (cytosol_0)
   Genes: fig|6666666.1102738.peg.2655 or fig|6666666.1102738.peg.1410

28. AMP diphosphate phospho D ribosyltransferase, EC 2.4.2.7, 2.4.2.8
   PRPP + Adenine => PPi + AMP + H+  (cytosol_0)
   Genes: fig|6666666.1102738.peg.2631

29. urate 3 ribonucleoside phosphate D ribosyltransferase, EC 2.4.2.16
   Phosphate + Urate-3-ribonucleoside <=> Urate + Ribose 1-phosphate  (cytosol_0)
   Genes: fig|6666666.1102738.peg.1518

30. 2 Deoxyguanosine 5 triphosphate oxydized thioredoxin 2 oxidoreductase, EC 1.17.4.2
   GTP + trdrd => H2O + dGTP + trdox  (cytosol_0)
   Genes: fig|6666666.1102738.peg.1924

31. 5 phosphoribosylamine diphosphate phospho alpha D ribosyltransferase glutamate amidating, EC 2.4.2.14
   H2O + L-Glutamine + PRPP => PPi + L-Glutamate + H+ + 5-Phosphoribosylamine  (cytosol_0)
   Genes: fig|6666666.1102738.peg.2190

32. 5-Phospho-D-ribosylamine:glycine ligase (ADP-forming), EC 6.3.4.13
   ATP + Glycine + 5-Phosphoribosylamine => ADP + Phosphate + H+ + GAR  (cytosol_0)
   Genes: fig|6666666.1102738.peg.2185

33. Adenosine 5'-monophosphate phosphohydrolase, EC 3.1.3.5
   H2O + AMP => Phosphate + Adenosine  (cytosol_0)
   Genes: fig|6666666.1102738.peg.2050 or fig|6666666.1102738.peg.466 or fig|6666666.1102738.peg.56 or fig|6666666.1102738.peg.1312

34. ATP:(d)GMP phosphotransferase, EC 2.7.4.12, 2.7.4.8
   ATP + H+ + dGMP <=> ADP + dGDP  (cytosol_0)
   Genes: fig|6666666.1102738.peg.255 or fig|6666666.1102738.peg.255

35. 1 5 Phosphoribosyl 5 amino 4 carboxyimidazole L aspartate ligase ADP forming, EC 6.3.2.6
   ATP + L-Aspartate + 5'-Phosphoribosyl-4-carboxy-5-aminoimidazole => ADP + Phosphate + H+ + SAICAR  (cytosol_0)
   Genes: fig|6666666.1102738.peg.3072 or fig|6666666.1102738.peg.2189

36. ADPribose ribophosphohydrolase, EC 3.6.1.-, 3.6.1.13, 3.6.1.21
   H2O + ADPribose => AMP + 2 H+ + ribose-5-phosphate  (cytosol_0)
   Genes: fig|6666666.1102738.peg.1292

37. 2 Deoxyadenosine 5 diphosphate oxidized thioredoxin 2 oxidoreductase, EC 1.17.4.1
   ADP + trdrd => H2O + dADP + trdox  (cytosol_0)
   Genes: fig|6666666.1102738.peg.2471 or fig|6666666.1102738.peg.2472

38. ATP dAMP phosphotransferase, EC 2.7.4.11, 2.7.4.3
   ATP + H+ + dAMP <=> ADP + dADP  (cytosol_0)
   Genes: fig|6666666.1102738.peg.2362

39. ATP GTP 3 diphosphotransferase, EC 2.7.6.5
   ATP + GTP <=> AMP + 2 H+ + Guanosine 5'-triphosphate,3'-diphosphate  (cytosol_0)
   Genes: fig|6666666.1102738.peg.527

40. ATP diphosphate lyase cyclizing 3 5 cyclic AMP forming, EC 4.6.1.1
   ATP => PPi + H+ + cAMP  (cytosol_0)
   Genes: fig|6666666.1102738.peg.378 or fig|6666666.1102738.peg.401 or fig|6666666.1102738.peg.401 or fig|6666666.1102738.peg.378

41. 2'-Deoxyadenosine 5'-monophosphate phosphohydrolase, EC 3.1.3.5
   H2O + dAMP => Phosphate + Deoxyadenosine  (cytosol_0)
   Genes: fig|6666666.1102738.peg.1312 or fig|6666666.1102738.peg.56 or fig|6666666.1102738.peg.2050 or fig|6666666.1102738.peg.466

42. 2 Deoxyguanosine 5 diphosphate oxidized thioredoxin 2 oxidoreductase, EC 1.17.4.1
   GDP + trdrd => H2O + dGDP + trdox  (cytosol_0)
   Genes: fig|6666666.1102738.peg.2471 or fig|6666666.1102738.peg.2472

43. 5-Hydroxyisourate amidohydrolase, EC 3.5.2.17
   H2O + 5-Hydroxyisourate => H+ + 5-Hydroxy-2-oxo-4-ureido-2,5-dihydro-1H-imidazole-5-carboxylate  (cytosol_0)
   Genes: fig|6666666.1102738.peg.2819

44. rxn04457
   5-Hydroxy-2-oxo-4-ureido-2,5-dihydro-1H-imidazole-5-carboxylate => CO2 + (R)-Allantoin  (cytosol_0)
   Genes: unknown gene

45. 2 Deoxyadenosine 5 triphosphate oxydized thioredoxin 2 oxidoreductase, EC 1.17.4.2
   ATP + trdrd => H2O + dATP + trdox  (cytosol_0)
   Genes: fig|6666666.1102738.peg.1924

Genes: fig|6666666.1102738.peg.1508, fig|6666666.1102738.peg.1410, fig|6666666.1102738.peg.2655, fig|6666666.1102738.peg.2183, fig|6666666.1102738.peg.527, fig|6666666.1102738.peg.2362, fig|6666666.1102738.peg.1157, fig|6666666.1102738.peg.1312, fig|6666666.1102738.peg.56, fig|6666666.1102738.peg.466, fig|6666666.1102738.peg.2050, fig|6666666.1102738.peg.1924, fig|6666666.1102738.peg.2631, fig|6666666.1102738.peg.2190, fig|6666666.1102738.peg.1781, fig|6666666.1102738.peg.2968, fig|6666666.1102738.peg.255, fig|6666666.1102738.peg.3072, fig|6666666.1102738.peg.2189, fig|6666666.1102738.peg.2829, fig|6666666.1102738.peg.2187, fig|6666666.1102738.peg.2186, fig|6666666.1102738.peg.1292, fig|6666666.1102738.peg.2185, fig|6666666.1102738.peg.1518, fig|6666666.1102738.peg.2471, fig|6666666.1102738.peg.2472, fig|6666666.1102738.peg.378, fig|6666666.1102738.peg.401, fig|6666666.1102738.peg.453, fig|6666666.1102738.peg.2184, fig|6666666.1102738.peg.2819, fig|6666666.1102738.peg.2188

Subsystem: Purine metabolism